Pathway: Protein export - Rhodococcus sp. WAY2
KEGG pathway rhwy03060
Organism: Rhodococcus sp. WAY2 (Prokaryotes > Bacteria > Actinomycetota > Rhodococcus)
The steps and any description are KEGG's general ones. This genome's genes are matched to them by orthology.
Only part of this genome's gene assignments is listed here.
Class: Genetic Information Processing > Folding, sorting and degradation

[Genes]
- arsA (GFS60_02647): arsenite/tail-anchored protein-transporting ATPase [K01551; EC 7.3.2.7, 7.3.-.-]
- secE (GFS60_01754): preprotein translocase subunit SecE [K03073]
- secF (GFS60_05993): preprotein translocase subunit SecF [K03074]
- secG (GFS60_03313): preprotein translocase subunit SecG [K03075]
- lpsA (GFS60_02692): signal peptidase II [K03101; EC 3.4.23.36]
- ffh (GFS60_05743): signal recognition particle subunit SRP54 [K03106; EC 3.6.5.4]
- ftsY (GFS60_05739): fused signal recognition particle receptor [K03110]
- tatA (GFS60_02920): sec-independent protein translocase protein TatA [K03116]
- tatB (GFS60_05193): sec-independent protein translocase protein TatB [K03117]
- tatC (GFS60_02921): sec-independent protein translocase protein TatC [K03118]
- yajC (GFS60_05991): preprotein translocase subunit YajC [K03210]
- yidC (GFS60_06202): YidC/Oxa1 family membrane protein insertase [K03217]
